Pseudomonas_aeruginosa_W16407_SEED_model (liaochen1988/Source_code_for_Pseudomonas_Metabolomics_Paper): Taurine and hypotaurine metabolism
Organism: Pseudomonas aeruginosa
5 reactions and 8 genes.
The model file names no subsystems; reactions are grouped by the subsystem or pathway that their identifiers have in BiGG, VMH, KEGG or MetaCyc, so a group may be only a fragment of its pathway.

- ATP + Acetate <-> ADP + Acetylphosphate in the cytosol_0. ATP:acetate phosphotransferase (EC 2.7.2.1, 2.7.2.15), encoded by fig|287.6633.peg.2565 or fig|287.6633.peg.4795.
- Phosphate + Acetyl-CoA <-> CoA + Acetylphosphate in the cytosol_0. acetyl CoA phosphate acetyltransferase (EC 2.3.1.8), encoded by fig|287.6633.peg.2564 or fig|287.6633.peg.4796.
- Phosphate + Sulfoacetaldehyde <-> Sulfite + Acetylphosphate in the cytosol_0. acetyl phosphate sulfite S acetyltransferase acyl phosphate hydrolysing 2 oxoethyl forming (EC 2.3.3.15), encoded by fig|287.6633.peg.4835.
- L-Arginine + Taurine <-> Ornithine + Taurocyamine in the cytosol_0. L-arginine:taurine amidinotransferase (EC 2.1.4.1), encoded by fig|287.6633.peg.2422.
- O2 + 2-Oxoglutarate + Taurine -> CO2 + Succinate + Sulfite + Aminoacetaldehyde in the cytosol_0. Taurine, 2-oxoglutarate:O2 oxidoreductase (sulfite-forming) (EC 1.14.11.17), encoded by fig|287.6633.peg.1131 or fig|287.6633.peg.3106.

Genes: fig|287.6633.peg.2565, fig|287.6633.peg.4795, fig|287.6633.peg.2422, fig|287.6633.peg.2564, fig|287.6633.peg.4796, fig|287.6633.peg.4835, fig|287.6633.peg.1131, fig|287.6633.peg.3106